Pathway: Benzoate degradation - Clostridium beijerinckii NCIMB 14988
KEGG pathway cbei00362
Organism: Clostridium beijerinckii NCIMB 14988 (Prokaryotes > Bacteria > Clostridia > Clostridium)
Derived from the reference map by orthology, which does not show that the pathway is active here.
Class: Metabolism > Xenobiotics biodegradation and metabolism

[Reactions]
2-Hydroxymuconate <=> gamma-Oxalocrotonate (R03966, EC 5.3.2.6). Catalysed by 4-oxalocrotonate tautomerase: LF65_03694.
2-Carboxy-2,5-dihydro-5-oxofuran-2-acetate <=> 2-Oxo-2,3-dihydrofuran-5-acetate. 2-Carboxy-2,5-dihydro-5-oxofuran-2-acetate <=> 2-Oxo-2,3-dihydrofuran-5-acetate + CO2 (R03470, EC 4.1.1.44). Catalysed by 4-carboxymuconolactone decarboxylase: LF65_01655, LF65_02751, LF65_03161.
(S)-3-Hydroxybutanoyl-CoA => Acetoacetyl-CoA. (S)-3-Hydroxybutanoyl-CoA + NADP+ <=> Acetoacetyl-CoA + NADPH + H+ (R01976, EC 1.1.1.157). Catalysed by 3-hydroxybutyryl-CoA dehydrogenase: LF65_00359.
Acetoacetyl-CoA => Acetyl-CoA. 2 Acetyl-CoA <=> CoA + Acetoacetyl-CoA (R00238, EC 2.3.1.9). Catalysed by acetyl-CoA C-acetyltransferase: LF65_00469, LF65_04088.
